Cardiolipin Biosynthesis CL(a-13:0/a-15:0/i-22:0/i-13:0)[rac] (SMP0413154)

Organism: Mus musculus
Category: Metabolite Pathway / Metabolic

Description
Cardiolipin (CL) is an important component of the inner mitochondrial membrane where it constitutes about 20% of the total lipid composition. It is essential for the optimal function of numerous enzymes that are involved in mitochondrial energy metabolism (Wikipedia). Cardiolipin biosynthesis occurs mainly in the mitochondria, but there also exists an alternative synthesis route for CDP-diacylglycerol that takes place in the endoplasmic reticulum. This second route may supplement this pathway. All membrane-localized enzymes are coloured dark green in the image. First, dihydroxyacetone phosphate (or glycerone phosphate) from glycolysis is used by the cytosolic enzyme glycerol-3-phosphate dehydrogenase [NAD(+)] to synthesize sn-glycerol 3-phosphate. Second, the mitochondrial outer membrane enzyme glycerol-3-phosphate acyltransferase esterifies an acyl-group to the sn-1 position of sn-glycerol 3-phosphate to form 1-acyl-sn-glycerol 3-phosphate (lysophosphatidic acid or LPA). Third, the enzyme 1-acyl-sn-glycerol-3-phosphate acyltransferase converts LPA into phosphatidic acid (PA or 1,2-diacyl-sn-glycerol 3-phosphate) by esterifying an acyl-group to the sn-2 position of the glycerol backbone. PA is then transferred to the inner mitochondrial membrane to continue cardiolipin synthesis. Fourth, magnesium-dependent phosphatidate cytidylyltransferase catalyzes the conversion of PA into CDP-diacylglycerol. Fifth, CDP-diacylglycerol--glycerol-3-phosphate 3-phosphatidyltransferase synthesizes phosphatidylglycerophosphate (PGP). Sixth, phosphatidylglycerophosphatase and protein-tyrosine phosphatase dephosphorylates PGP to form phosphatidylglycerol (PG). Last, cardiolipin synthase catalyzes the synthesis of cardiolipin by transferring a phosphatidyl group from a second CDP-diacylglycerol to PG. It requires a divalent metal cation cofactor.

Reactions among these elements
1. Dihydroxyacetone phosphate + NADH => Glycerol 3-phosphate + NAD; catalyst: Glycerol-3-phosphate dehydrogenase [NAD(+)], cytoplasmic (Gpd1)
2. Anteisotridecanoyl-CoA + Glycerol 3-phosphate => Coenzyme A + LysoPA(a-13:0/0:0); catalyst: Glycerol-3-phosphate acyltransferase
3. LysoPA(a-13:0/0:0) + Anteisopentadecanoyl-CoA => PA(a-13:0/a-15:0) + Coenzyme A; catalyst: 1-Acyl-sn-glycerol-3-phosphate acyltransferase epsilon
4. Cytidine triphosphate + PA(a-13:0/a-15:0) => Pyrophosphate + CDP-DG(a-13:0/a-15:0); catalyst: Phosphatidate cytidylyltransferase 2
5. CDP-DG(a-13:0/a-15:0) + Glycerol 3-phosphate => PGP(a-13:0/a-15:0) + Cytidine monophosphate; catalyst: CDP-diacylglycerol--glycerol-3-phosphate 3-phosphatidyltransferase, mitochondrial

Proteins
Glycerol-3-phosphate dehydrogenase [NAD(+)], cytoplasmic (Gpd1, P13707); Glycerol-3-phosphate dehydrogenase [NAD(+)], cytoplasmic (Gpd1, Q5DTS5); 1-Acyl-sn-glycerol-3-phosphate acyltransferase epsilon (Agpat5, Q9D1E8); 1-acyl-sn-glycerol-3-phosphate acyltransferase epsilon (Agpat5, Q8CGN6); Phosphatidate cytidylyltransferase 2 (Cds2, Q99L43); Phosphatidate cytidylyltransferase 2 (Cds2, Q6NSU1); CDP-diacylglycerol--glycerol-3-phosphate 3-phosphatidyltransferase, mitochondrial (Pgs1, Q8BHF7); CDP-diacylglycerol--glycerol-3-phosphate 3-phosphatidyltransferase, mitochondrial (Pgs1, Q8R4R7); Phosphatidylglycerophosphatase and protein-tyrosine phosphatase 1 (Ptpmt1, Q66GT5); Phosphatidylglycerophosphatase and protein-tyrosine phosphatase 1 (Ptpmt1, Q9D622); Glycerol-3-phosphate acyltransferase; Cardiolipin synthase

Genes in the diagram
Gpam, Crls1

Metabolites
Anteisopentadecanoyl-CoA; Anteisotridecanoyl-CoA; CDP-DG(a-13:0/a-15:0); CDP-DG(i-22:0/i-13:0); Coenzyme A; Cytidine monophosphate; Cytidine triphosphate; Dihydroxyacetone phosphate; Glycerol 3-phosphate; Hydrogen Ion; LysoPA(a-13:0/0:0); NAD; NADH; PA(a-13:0/a-15:0); PG(16:0/16:0); PGP(a-13:0/a-15:0); Phosphate; Pyrophosphate; Water

References
PMID 3027100, PMID 3755721, PMID 3015943, PMID 1721057, PMID 16682971, PMID 16141072